AGORA2 Escherichia coli IAI1: Geraniol degradation
Organism: Escherichia coli IAI1
4 reactions and 10 genes.

1. geranyl-diphosphate diphosphate-lyase [(3R)-linalool-forming]
   Geranyl diphosphate + H2O <=> (3R)-Linalool + Diphosphate  (cytosol)
   Genes: ECIAI1_RS05125 or WP_000424181.1

2. geranial:NAD+ oxidoreductase
   H2O + NAD+ + trans-Citral <=> Geranic acid + 2 H+ + NADH  (cytosol)
   Genes: WP_000799956.1 or ECIAI1_RS17890 or WP_001289165.1

3. 3-hydroxy-5-methylhex-4-enoyl-CoA:NAD+ oxidoreductase
   3-Hydroxy-5-methylhex-4-enoyl-CoA + NAD+ <=> 5-Methyl-3-oxo-4-hexenoyl-CoA + H+ + NADH  (cytosol)
   Genes: ECIAI1_RS20120 or ECIAI1_RS12170 or ECIAI1_RS07570

4. 3-hydroxy-3-(4-methylpent-3-en-1-yl)glutaryl-CoA acetate-lyase
   3-Hydroxy-3-(4-methylpent-3-en-1-yl)glutaryl-CoA <=> 7-Methyl-3-oxo-6-octenoyl-CoA + Acetate  (cytosol)
   Genes: WP_000224714.1 or ECIAI1_RS16865

Genes: ECIAI1_RS05125, WP_000424181.1, WP_000799956.1, ECIAI1_RS17890, WP_001289165.1, ECIAI1_RS20120, ECIAI1_RS12170, ECIAI1_RS07570, WP_000224714.1, ECIAI1_RS16865